AGORA 1.03 Lysinibacillus fusiformis ZB2: Sulfur metabolism
Organism: Lysinibacillus fusiformis ZB2
5 reactions and 14 genes.

reaction | equation | compartment | EC | gene rule | PMID
APSRmq: Adenosine phosphosulfate reductase (Menaquinol) | Menaquinol 8 + Phosphoadenosine phosphosulfate => 2 H+ + Menaquinone 8 + adenosine 3,5-bismonophosphate(4-) + Sulfite | cytosol | - | 1231627.3.peg.2910 | -
TSULST: Thiosulfate thiol sulfurtransferase | 2 Reduced glutathione + thiosulfate(2-) <=> Oxidized glutathione + Hydrogen sulfide + Sulfite | cytosol | - | g.25748.CDS.345 or g.25748.CDS.3346 or g.25748.CDS.2637 or g.25748.CDS.4072 | -
SADT2: Sulfate adenyltransferase | ATP + GTP + H2O + sulfate => 5-adenylyl sulfate(2-) + GDP + phosphate + Diphosphate | cytosol | 2.7.7.4 | 1231627.3.peg.2908 | -
PAAMOR: AMP,sulfite:thioredoxin-disulfide oxidoreductase(adenosine-5-phosphosulfate-forming) | H2O + Phosphoadenosine phosphosulfate + Reduced thioredoxin => AMP + 2 H+ + phosphate + Sulfite + Oxidized thioredoxin | cytosol | - | (g.25748.CDS.2427) and (g.25748.CDS.2427) | -
TRDRr: Thioredoxin reductase (EC 1.8.1.9) | H+ + NADPH + Oxidized thioredoxin <=> NADP+ + Reduced thioredoxin | cytosol | - | g.25748.CDS.4317 or g.25748.CDS.2718 or g.25748.CDS.1341 or g.25748.CDS.2962 or g.25748.CDS.1812 or g.25748.CDS.1019 or g.25748.CDS.3419 | -

Genes: 1231627.3.peg.2910, g.25748.CDS.2427, 1231627.3.peg.2908, g.25748.CDS.4317, g.25748.CDS.2718, g.25748.CDS.1341, g.25748.CDS.2962, g.25748.CDS.1812, g.25748.CDS.1019, g.25748.CDS.3419, g.25748.CDS.345, g.25748.CDS.3346, g.25748.CDS.2637, g.25748.CDS.4072